ABC transporters - Lentilactobacillus buchneri NRRL B-30929
KEGG pathway lbh02010
Organism: Lentilactobacillus buchneri NRRL B-30929 (Prokaryotes > Bacteria > Bacilli > Lentilactobacillus)
The steps and any description are KEGG's general ones. This genome's genes are matched to them by orthology.
Class: Environmental Information Processing > Membrane transport

Interactions and regulation (reference wiring, genes placed by orthology)
* Key: -> activation, -| inhibition, => induced expression, =| repressed expression, --- binding, -+- dissociation, ..> indirect effect, -/- lost interaction, ... state change.
* Orthophosphate is linked to the complex of Lbuc_1339 [pstB] group (Lbuc_1339 [pstB], Lbuc_1340 [pstB], Lbuc_2336 [pstB], Lbuc_2337 [pstB]) + Lbuc_1341 [pstA]/Lbuc_2338 [pstA] + Lbuc_1342 [pstC]/Lbuc_2339 [pstC] + Lbuc_1343 [pstS]/Lbuc_2340 [pstS] (relation type not given)
* L-Glutamine is linked to the complex of Lbuc_0781 [glnQ] + Lbuc_0173 [glnH]/Lbuc_0782 [glnH] (relation type not given)
* Teichoic acid is linked to the complex of Lbuc_1293 [tagH] + Lbuc_1008 [tagG] (relation type not given)
* L-Aspartate/L-Glutamate/L-Glutamine is linked to the complex of Lbuc_1834 [peb1A] + Lbuc_1832 [peb1B]/Lbuc_1833 [peb1B] + Lbuc_1835 [peb1C] (relation type not given)
* Spermidine/Putrescine is linked to the complex of Lbuc_1972 [potA] + Lbuc_1973 [potB] + Lbuc_1974 [potC] + Lbuc_1975 [potD] (relation type not given)
* L-Cystine is linked to the complex of Lbuc_1649 [tcyB] + Lbuc_1650 [tcyA] (relation type not given)
* L-Arginine/L-Lysine/L-Histidine is linked to the complex of Lbuc_0766 [artQ] + Lbuc_0767 [artR] (relation type not given)
* Betaine/Choline/L-Proline is linked to the complex of Lbuc_1681 [proV] + Lbuc_1680 [proW] + Lbuc_1679 [proX] (relation type not given)
* Betaine/Choline/L-Proline is linked to the complex of Lbuc_2004 [opuA] + Lbuc_2003 [opuC] (relation type not given)
* D-Methionine is linked to the complex of Lbuc_0875 [metN]/Lbuc_1922 [metN] + Lbuc_0876 [metI]/Lbuc_1921 [metI] + Lbuc_0877 [metQ]/Lbuc_1920 [metQ] (relation type not given)
* Oligopeptide is linked to the complex of Lbuc_1821 [oppF] + Lbuc_1822 [oppD] + Lbuc_1823 [oppC] + Lbuc_1824 [oppB] + Lbuc_0062 [oppA] group (Lbuc_0062 [oppA], Lbuc_0107 [oppA], Lbuc_0131 [oppA], Lbuc_0238 [oppA], Lbuc_0282 [oppA], Lbuc_1158 [oppA], Lbuc_1250 [oppA], Lbuc_1825 [oppA], Lbuc_1861 [oppA]) (relation type not given)
* Biotin is linked to Lbuc_1659 [bioY] (relation type not given)
* Biotin is linked to the complex of Lbuc_0339 [ecfT] group (Lbuc_0339 [ecfT], Lbuc_1698 [ecfT], Lbuc_1906 [ecfT], Lbuc_1964 [ecfT]) + Lbuc_1700 [ecfA1]/Lbuc_1905 [ecfA1] + Lbuc_1659 [bioY] + Lbuc_1699 [ecfA2]/Lbuc_1904 [ecfA2] (relation type not given)
* sn-Glycerol 3-phosphate is linked to the complex of Lbuc_0126 [ugpC] + Lbuc_0128 [ugpE] + Lbuc_0127 [ugpA] + Lbuc_0129 [ugpB] (relation type not given)

Genes
* Lbuc_1975: extracellular solute-binding protein family 1 [K11069]
* Lbuc_1974: ABC-type transporter, integral membrane subunit [K11070]
* Lbuc_1973: ABC-type transporter, integral membrane subunit [K11071]
* Lbuc_1972: Polyamine-transporting ATPase [K11072; EC 7.6.2.11]
* Lbuc_1679: ABC-type glycine betaine transport, periplasmic subunit [K02002]
* Lbuc_1680: ABC-type transporter, integral membrane subunit [K02001]
* Lbuc_1681: glycine betaine/L-proline ABC transporter, ATPase subunit [K02000; EC 7.6.2.9]
* Lbuc_2003: ABC-type glycine betaine transport, periplasmic subunit [K05845, K05846]
* Lbuc_2004: Fe(3+)-transporting ATPase [K05847; EC 7.6.2.9]
* Lbuc_2403: D-ribose pyranase [K06726; EC 5.4.99.62]
* Lbuc_0129: extracellular solute-binding protein family 1 [K05813]
* Lbuc_0127: ABC-type transporter, integral membrane subunit [K05814]
* Lbuc_0128: ABC-type transporter, integral membrane subunit [K05815]
* Lbuc_0126: Glycerol-3-phosphate-transporting ATPase [K05816; EC 7.6.2.10]
* Lbuc_1343: phosphate binding protein [K02040]
* Lbuc_2340: phosphate binding protein [K02040]
* Lbuc_1342: phosphate ABC transporter, inner membrane subunit PstC [K02037]
* Lbuc_2339: phosphate ABC transporter, inner membrane subunit PstC [K02037]
* Lbuc_1341: phosphate ABC transporter, inner membrane subunit PstA [K02038]
* Lbuc_2338: phosphate ABC transporter, inner membrane subunit PstA [K02038]
* Lbuc_1339: phosphate ABC transporter, ATPase subunit [K02036; EC 7.3.2.1]
* Lbuc_1340: phosphate ABC transporter, ATPase subunit [K02036; EC 7.3.2.1]
* Lbuc_2336: phosphate ABC transporter, ATPase subunit [K02036; EC 7.3.2.1]
* Lbuc_2337: phosphate ABC transporter, ATPase subunit [K02036; EC 7.3.2.1]
* Lbuc_0173: polar amino acid ABC transporter, inner membrane subunit [K10036]
* Lbuc_0782: polar amino acid ABC transporter, inner membrane subunit [K10036]
* Lbuc_0781: Phosphonate-transporting ATPase [K10038; EC 7.4.2.1]
* Lbuc_1834: ABC-type transporter, periplasmic subunit family 3 [K10039]
* Lbuc_1832: polar amino acid ABC transporter, inner membrane subunit [K10040]
* Lbuc_1833: polar amino acid ABC transporter, inner membrane subunit [K10040]
* Lbuc_1835: Phosphonate-transporting ATPase [K10041; EC 7.4.2.1]
* Lbuc_1650: ABC-type transporter, periplasmic subunit family 3 [K02424]
* Lbuc_1649: polar amino acid ABC transporter, inner membrane subunit [K10009]
* Lbuc_0766: polar amino acid ABC transporter, inner membrane subunit [K17077, K23059]
* Lbuc_0767: Phosphonate-transporting ATPase [K23060; EC 7.4.2.1]
* Lbuc_0877: NLPA lipoprotein [K02073]
* Lbuc_1920: NLPA lipoprotein [K02073]
* Lbuc_0876: ABC-type transporter, integral membrane subunit [K02072]
* Lbuc_1921: ABC-type transporter, integral membrane subunit [K02072]
* Lbuc_0875: Quaternary-amine-transporting ATPase [K02071]
* Lbuc_1922: Phosphonate-transporting ATPase [K02071]
* Lbuc_0062: ABC-type transporter, periplasmic subunit [K15580]
* Lbuc_0107: ABC-type transporter, periplasmic subunit [K15580]
* Lbuc_0131: ABC-type transporter, periplasmic subunit [K15580]
* Lbuc_0238: ABC-type transporter, periplasmic subunit [K15580]
* Lbuc_0282: ABC-type transporter, periplasmic subunit [K15580]
* Lbuc_1158: ABC-type transporter, periplasmic subunit [K15580]
* Lbuc_1250: ABC-type transporter, periplasmic subunit [K15580]
* Lbuc_1825: ABC-type transporter, periplasmic subunit [K15580]
* Lbuc_1861: ABC-type transporter, periplasmic subunit [K15580]
* Lbuc_1824: ABC-type transporter, integral membrane subunit [K15581]
* Lbuc_1823: ABC-type transporter, integral membrane subunit [K15582]
* Lbuc_1822: oligopeptide/dipeptide ABC transporter, ATPase subunit [K15583]
* Lbuc_1821: Nickel-transporting ATPase [K10823]
* Lbuc_1659: BioY protein [K03523]
* Lbuc_0339: ABC transporter [K16785]
* Lbuc_1698: ABC-type transporter, integral membrane subunit [K16785]
* Lbuc_1906: ABC-type transporter, integral membrane subunit [K16785]
* Lbuc_1964: ABC-type transporter, integral membrane subunit [K16785]
* Lbuc_1700: Polyamine-transporting ATPase [K16786; EC 7.-.-.-]
* Lbuc_1905: ABC transporter related protein [K16786; EC 7.-.-.-]
* Lbuc_1699: Fe(3+)-transporting ATPase [K16787; EC 7.-.-.-]
* Lbuc_1904: ABC transporter related protein [K16787; EC 7.-.-.-]
* Lbuc_1008: ABC-2 type transporter [K09692]
* Lbuc_1293: Teichoic-acid-transporting ATPase [K09693; EC 7.5.2.4]
* Lbuc_0223: Xenobiotic-transporting ATPase [K18889]
* Lbuc_0224: Xenobiotic-transporting ATPase [K18890]
* Lbuc_2036: Xenobiotic-transporting ATPase [K18104; EC 7.6.2.2]
* Lbuc_2057: Xenobiotic-transporting ATPase [K18887]
* Lbuc_2056: Xenobiotic-transporting ATPase [K18888]
* Lbuc_1615: ABC transporter, CydDC cysteine exporter (CydDC-E) family, permease/ATP-binding protein CydC [K16012]
* Lbuc_1616: ABC transporter, CydDC cysteine exporter (CydDC-E) family, permease/ATP-binding protein CydD [K16013]
* Lbuc_0446: ABC transporter related protein [K19350]
